One subsystem of Generic genome-scale metabolic model of Homo sapiens (WalhoutLab/eFPA), a genome-scale metabolic model of Homo sapiens: 81 reactions and 60 genes.

1. HMR_4681, EC 4.1.1.28
   H+ + phenylalanine → CO2 + phenethylamine  (cytosol)
   Genes: DDC

2. HMR_4682, EC 1.4.3.4, 1.4.3.21
   H2O + O2 + phenethylamine → H+ + H2O2 + NH3 + phenylacetaldehyde  (cytosol)
   Genes: AOC1 or MAOB or AOC3 or AOC2 or MAOA

3. HMR_4683, EC 1.2.1.5, 1.2.1.39
   H2O + NAD+ + phenylacetaldehyde → 2 H+ + NADH + phenylacetate  (cytosol)
   Genes: ALDH3B1 or ALDH3A1 or ALDH3B2 or ALDH1A3
   Evidence: PMID 15230339

4. HMR_4686, EC 1.2.1.5
   2 H+ + NADPH + phenylacetate ⇌ H2O + NADP+ + phenylacetaldehyde  (cytosol)
   Genes: ALDH3B1 or ALDH3A1 or ALDH3B2 or ALDH1A3
   Evidence: PMID 17379813, 18621017

5. Formation of Tyraminium
   H+ + NADPH + O2 + phenethylamine → H2O + NADP+ + tyramine  (cytosol)
   Evidence: PMID 23683503

6. HMR_8535, EC 2.8.2.1
   PAPS + tyramine → H+ + PAP + tyramine-O-sulfate  (cytosol)
   Genes: SULT1A1 or SULT1A2 or SULT1A4 or SULT1A3

7. Formation of Dopamine
   H+ + NADPH + O2 + tyramine → dopamine + H2O + NADP+  (cytosol)
   Evidence: PMID 23683503

8. HMR_7689, EC 2.8.2.1
   dopamine + PAPS → dopamine-3-O-sulfate + H+ + PAP  (cytosol)
   Genes: SULT1A1 or SULT1A2 or SULT1A4 or SULT1A3

9. Dopamine 4-O-Sulfotransferase, EC 2.8.2.1
   dopamine + PAPS → H+ + PAP + Dopamine 4-O-Sulphate  (cytosol)
   Genes: SULT1A1 or SULT1A3
   Evidence: PMID 23683503

10. Dopamine 4-O-Glucuronidation, EC 2.4.1.17
   dopamine + UDP-glucuronate → H+ + UDP + Dopamine-4-O-Glucuronide  (cytosol)
   Genes: (CHPF and CHSY1) or CSGALNACT1 or CSGALNACT2 or CHSY3
   Evidence: PMID 19116261

11. Dopamine 3-O-Glucuronidation, EC 2.4.1.17
   dopamine + UDP-glucuronate → H+ + UDP + Dopamine-3-O-Glucuronide  (cytosol)
   Genes: (CHPF and CHSY1) or CSGALNACT1 or CSGALNACT2 or CHSY3
   Evidence: PMID 23683503

12. Tyrosinase: Dopamine Oxidation, EC 1.14.18.1
   2 dopamine + O2 → 2 dopamine-O-quinone + 2 H2O  (cytosol)
   Genes: TYR
   Evidence: PMID 10563835

13. Dopamine-O-Quinone Oxidase
   dopamine-O-quinone + H2O2 → H2O + 6-Hydroxydopamine-Quinone  (cytosol)
   Evidence: PMID 10563835

14. Dopamine-O-Quinone Cysteine Addition
   cysteine + dopamine-O-quinone → 5-S-Cysteinyldopamine  (cytosol)
   Evidence: PMID 9952424

15. HMR 4702, EC 4.1.1.-
   homogentisate + NADPH + O2 → CO2 + gentisate aldehyde + H2O + NADP+  (cytosol)

16. HMR_4703, EC 1.2.1.29
   gentisate aldehyde + H2O + NAD+ → 2,5-dihydroxybenzoate + 2 H+ + NADH  (cytosol)
   Genes: AOX1
   Evidence: PMID 11569919, 16143537

17. HMR_4704, EC 1.2.3.1
   gentisate aldehyde + H2O + O2 → 2,5-dihydroxybenzoate + H+ + H2O2  (cytosol)
   Genes: AOX1
   Evidence: PMID 11569919, 16143537

18. HMR_7701, EC 1.11.1.-, 1.6.3.1
   H+ + NADPH + O2 → H2O2 + NADP+  (cytosol)
   Genes: DUOX1 or DUOX2

19. HMR_8094
   noradrenaline + PAPS → H+ + norepinephrine sulfate + PAP  (cytosol)
   Genes: SULT1A3

20. HMR_8529, EC 1.4.3.6, 1.4.3.21, 1.4.3.22
   H2O + methylamine + O2 → formaldehyde + H+ + H2O2 + NH3  (cytosol)
   Genes: AOC1 or AOC3 or AOC2

21. HMR_3935, EC 4.4.1.22
   formaldehyde + GSH ⇌ hydroxymethylglutathione  (cytosol)
   Genes: HMGCL

22. HMR_8530, EC 1.1.1.1
   formaldehyde + GSH + NAD+ ⇌ formylglutathione + H+ + NADH  (cytosol)
   Genes: ADHFE1 or ADH6 or ADH1A or ADH7 or ADH1B or ADH5 or ADH4 or ADH1C

23. HMR_8534, EC 2.8.2.1
   PAPS + triiodothyronine → 3,5,3-triiodothyronine-4-sulfate + H+ + PAP  (cytosol)
   Genes: SULT1A1 or SULT1A2 or SULT1A4 or SULT1A3

24. HMR_8537, EC 1.14.16.2
   O2 + tetrahydrobiopterin + tyrosine → 4alpha-hydroxytetrahydrobiopterin + L-dopa  (cytosol)
   Genes: TH

25. HMR_8542, EC 1.14.18.1
   2 L-dopa + O2 → 2 H2O + 2 L-dopaquinone  (cytosol)
   Genes: TYR

26. HMR_8541, EC 1.14.18.1
   O2 + 2 tyrosine → 2 L-dopa  (cytosol)
   Genes: TYR

27. HMR_8630, EC 1.14.18.1
   2 4-coumarate + O2 → 2 caffeate  (cytosol)
   Genes: TYR

28. Methylamine Oxidase, EC 1.4.3.6
   H2O + methylamine + O2 → formaldehyde + H2O2 + NH4+  (cytosol)
   Genes: AOC1 or AOC3 or AOC2
   Evidence: PMID 11136547, 14715500, 9131641

29. Tyrosinase
   5,6-dihydroxyindole-2-carboxylate → Melanin  (cytosol)
   Genes: TYRP1
   Evidence: PMID 9434945

30. Steryl-Sulfatase, EC 3.1.6.2
   H2O + 3,3-diiodo-L-thyronine-4-O-sulfate ⇌ H+ + sulfate + 3,3-diiodo-L-thyronine  (Golgi apparatus)
   Genes: STS
   Evidence: PMID 11861502, 2765556, 3988241, 7263841, 8767510

31. Steryl-Sulfatase, EC 3.1.6.2
   H2O + 3,5-diiodo-L-thyronine-4-O-sulfate ⇌ H+ + sulfate + 3,5-diiodo-L-thyronine  (Golgi apparatus)
   Genes: STS
   Evidence: PMID 11861502, 2765556, 3988241, 7263841, 8767510

32. Steryl-Sulfatase, EC 3.1.6.2
   H2O + 3-monoiodo-L-thyronine-4-O-sulfate ⇌ H+ + sulfate + 3-monoiodo-L-thyronine  (Golgi apparatus)
   Genes: STS
   Evidence: PMID 11861502, 2765556, 3988241, 7263841, 8767510

33. Steryl-Sulfatase, EC 3.1.6.2
   H2O + 3,3-diiodo-L-thyronine-4-O-sulfate ⇌ 3,3-diiodo-L-thyronine + H+ + sulfate  (endoplasmic reticulum)
   Genes: STS
   Evidence: PMID 11861502, 2765556, 3988241, 7263841, 8767510

34. Steryl-Sulfatase, EC 3.1.6.2
   H2O + 3,5-diiodo-L-thyronine-4-O-sulfate ⇌ 3,5-diiodo-L-thyronine + H+ + sulfate  (endoplasmic reticulum)
   Genes: STS
   Evidence: PMID 11861502, 2765556, 3988241, 7263841, 8767510

35. Steryl-Sulfatase, EC 3.1.6.2
   H2O + 3-monoiodo-L-thyronine-4-O-sulfate ⇌ 3-monoiodo-L-thyronine + H+ + sulfate  (endoplasmic reticulum)
   Genes: STS
   Evidence: PMID 11861502, 2765556, 3988241, 7263841, 8767510

36. Glucuronosyltransferase, EC 2.4.1.17
   UDP-glucuronate + 3,5,3,5-Tetraiodothyroacetate → H+ + UDP + 3,5,3,5-Tetraiodothyroacetate-Beta-D-Glucuronoside  (cytosol)
   Genes: UGT1A1
   Evidence: PMID 3090812, 7364927, 8070342, 9633995

37. Glucuronosyltransferase, EC 2.4.1.17
   UDP-glucuronate + 3,5,3,5-Tetraiodothyroacetate → H+ + UDP + 3,5,3,5-Tetraiodothyroacetate-Beta-D-Glucuronoside  (endoplasmic reticulum)
   Genes: UGT2B10 or UGT2B28 or UGT2B4 or UGT1A6 or UGT2B7 or UGT2B15 or UGT2B17 or UGT2B11 or UGT1A5 or UGT1A9 or UGT1A1 or UGT1A10 or UGT1A3 or UGT1A7 or UGT1A4
   Evidence: PMID 3090812, 7364927, 8070342, 9633995

38. Glucuronosyltransferase, EC 2.4.1.17
   UDP-glucuronate + 3,3,5-Triiodothyroacetate → H+ + UDP + 3,3,5-Triiodothyroacetate-Beta-D-Glucuronoside  (cytosol)
   Genes: UGT1A1
   Evidence: PMID 2229315, 8070342, 9633995

39. Glucuronosyltransferase, EC 2.4.1.17
   UDP-glucuronate + 3,3,5-Triiodothyroacetate → H+ + UDP + 3,3,5-Triiodothyroacetate-Beta-D-Glucuronoside  (endoplasmic reticulum)
   Genes: UGT2B10 or UGT2B28 or UGT2B4 or UGT1A6 or UGT2B7 or UGT2B15 or UGT2B17 or UGT2B11 or UGT1A5 or UGT1A9 or UGT1A1 or UGT1A10 or UGT1A3 or UGT1A7 or UGT1A4
   Evidence: PMID 2229315, 8070342, 9633995

40. Glucuronosyltransferase, EC 2.4.1.17
   UDP-glucuronate + 3,5,3-Triiodothyroacetate → H+ + UDP + 3,5,3-Triiodothyroacetate-Beta-D-Glucuronoside  (cytosol)
   Genes: UGT1A1
   Evidence: PMID 2229315, 8070342, 9633995

41. Glucuronosyltransferase, EC 2.4.1.17
   UDP-glucuronate + 3,5,3-Triiodothyroacetate → H+ + UDP + 3,5,3-Triiodothyroacetate-Beta-D-Glucuronoside  (endoplasmic reticulum)
   Genes: UGT2B10 or UGT2B28 or UGT2B4 or UGT1A6 or UGT2B7 or UGT2B15 or UGT2B17 or UGT2B11 or UGT1A5 or UGT1A9 or UGT1A1 or UGT1A10 or UGT1A3 or UGT1A7 or UGT1A4
   Evidence: PMID 2229315, 8070342, 9633995

42. Glucuronosyltransferase, EC 2.4.1.17
   UDP-glucuronate + 3,5-Diiodothyroacetate → H+ + UDP + 3,5-Diiodothyroacetate-Beta-D-Glucuronoside  (cytosol)
   Genes: UGT1A1
   Evidence: PMID 2627761, 7410532, 8070342, 9633995

43. Glucuronosyltransferase, EC 2.4.1.17
   UDP-glucuronate + 3,5-Diiodothyroacetate → H+ + UDP + 3,5-Diiodothyroacetate-Beta-D-Glucuronoside  (endoplasmic reticulum)
   Genes: UGT2B10 or UGT2B28 or UGT2B4 or UGT1A6 or UGT2B7 or UGT2B15 or UGT2B17 or UGT2B11 or UGT1A5 or UGT1A9 or UGT1A1 or UGT1A10 or UGT1A3 or UGT1A7 or UGT1A4
   Evidence: PMID 2627761, 7410532, 8070342, 9633995

44. Glutathione Transferase, EC 2.5.1.18
   GSH + L-dopaquinone ⇌ 5-S-glutathionyl-L-dopa  (peroxisome)
   Genes: GSTK1
   Evidence: PMID 10903891

45. Glutathione Transferase, EC 2.5.1.18
   GSH + adrenochrome ⇌ 5-S-glutathionyl-adrenochrome hydroquinone  (peroxisome)
   Genes: GSTK1
   Evidence: PMID 9038184, 9164836

46. Glutathione Transferase, EC 2.5.1.18
   GSH + noradrenochrome ⇌ 5-S-glutathionyl-noradrenochrome hydroquinone  (peroxisome)
   Genes: GSTK1
   Evidence: PMID 9038184, 9164836

47. Glutathione Transferase, EC 2.5.1.18
   GSH + L-dopachrome ⇌ 5-S-glutathionyl-dopachrome hydroquinone  (peroxisome)
   Genes: GSTK1
   Evidence: PMID 10903891

48. Glutathione Transferase, EC 2.5.1.18
   GSH + dopaminochrome ⇌ 5-S-glutathionyl-aminochrome reduced  (peroxisome)
   Genes: GSTK1
   Evidence: PMID 10783391, 12042665, 12618591, 12720545, 14742434, 1885604, 2034681, 2345169, 7587384, 7789971, 8276420, 8307579, 8473333, 8617495, 8703034, 9278457, 9396740, 9417084, 9480897, 9503014

49. Peroxidase, EC 1.11.1.7
   H2O2 + dopamine → 2 H2O + dopamine-O-quinone  (lysosome)
   Genes: MPO or PRDX6
   Evidence: PMID 9164836

50. Peroxidase, EC 1.11.1.7
   H2O2 + dopamine → 2 H2O + dopamine-O-quinone  (peroxisome)
   Evidence: PMID 9164836

51. Glutathione Transferase, EC 2.5.1.18
   GSH + dopamine-O-quinone ⇌ 5-S-glutathionyl-dopamine  (peroxisome)
   Genes: GSTK1
   Evidence: PMID 10903891, 9164836

52. Tyrosinase, EC 1.14.18.1
   O2 + hordenine → H2O + N,N-dimethyldopaminequinone  (Golgi apparatus)
   Genes: TYR
   Evidence: PMID 10620346

53. Tyrosinase, EC 1.14.18.1
   O2 + hordenine → H2O + N,N-dimethyldopaminequinone  (lysosome)
   Genes: TYR
   Evidence: PMID 10620346

54. Methionine Synthase, EC 2.1.1.13
   noradrenaline → 5 H+ + noradrenochrome  (endoplasmic reticulum)

55. Acetylation of Tyrosine, EC 2.3.1.1
   acetyl-CoA + tyrosine → CoA + H+ + N-Acetyl-Tyrosine  (mitochondria)
   Evidence: PMID 7705801, 2507878, 11005799

56. Alternative Route for Formation of Succinylacetone, from Fumarylacetoacetate
   fumarylacetoacetate + H+ + NADH → NAD+ + Succinyl-Acetoacetate  (cytosol)
   Evidence: PMID 270706, 8790725, 12052898, 16448836, 7246125, 8776026

57. Alternative Route for Formation of Succinylacetone, from Succinyl-Acetoacetate
   H+ + Succinyl-Acetoacetate → CO2 + Succinylacetone  (cytosol)
   Evidence: PMID 270706, 8790725, 12052898, 16448836, 7246125, 8776026

58. Alternative Route for Formation of Succinylacetone, from Maleylacetoacetate
   4-maleylacetoacetate + H+ + NADH → NAD+ + Succinyl-Acetoacetate  (cytosol)
   Evidence: PMID 270706, 8790725, 12052898, 16448836, 7246125, 8776026

59. Formation of Vanilpyruvic Acid from Vanilalanine, EC 2.6.1.2
   3-O-methyldopa + AKG ⇌ glutamate + Vanilpyruvic Acid  (cytosol)
   Genes: GPT2 or GPT

60. Formation of Vanil-Lactate
   H+ + NADH + Vanilpyruvic Acid ⇌ NAD+ + Vanil-Lactate  (cytosol)

61. Acetylation of 3-Methoxy-Tyrosine
   acetyl-CoA + 3-O-methyldopa → CoA + H+ + N-Acetylvanilalanine  (mitochondria)

62. 3, 4-Dihydroxyphenylethanol:NADP+ Reductase, EC 1.1.1.2
   3,4-dihydroxyphenylacetaldehyde + H+ + NADPH → NADP+ + 3,4-Dihydroxyphenylethanol  (cytosol)
   Genes: AKR1A1
   Evidence: PMID 10797558

63. Gamma-Glutamyltransferase, EC 2.3.2.2
   H2O + 5-S-glutathionyl-L-dopa ⇌ glutamate + 5-S-Cysteinylglycine Dopa  (extracellular)
   Genes: GGT5
   Evidence: PMID 9195564

64. Cysteinylglycine Dipeptidase
   H2O + 5-S-Cysteinylglycine Dopa → glycine + 5-S-cysteinyldopa  (extracellular)
   Evidence: PMID 9195564

65. HMR_4685, EC 1.2.1.5, 1.2.1.39
   H2O + NAD+ + phenylacetaldehyde → 2 H+ + NADH + phenylacetate  (mitochondria)
   Genes: ALDH3B1 or ALDH3A1 or ALDH3B2 or ALDH1A3
   Evidence: PMID 15230339

66. HMR_4687, EC 1.2.1.5
   2 H+ + NADPH + phenylacetate ⇌ H2O + NADP+ + phenylacetaldehyde  (mitochondria)
   Genes: ALDH3B1 or ALDH3A1 or ALDH3B2 or ALDH1A3
   Evidence: PMID 17379813, 18621017

67. HMR_6988, EC 1.11.1.8
   2 H+ + H2O2 + 2 iodide → 2 H2O + iodine  (cytosol)
   Genes: TPO

68. HMR_8543, EC 1.11.1.8
   3-iodo-L-tyrosine + iodine → 3,5-diiodo-L-tyrosine + H+ + iodide  (cytosol)
   Genes: TPO

69. HMR_8544, EC 1.11.1.8
   iodine + tyrosine → 3-iodo-L-tyrosine + H+ + iodide  (cytosol)
   Genes: TPO

70. HMR_8533, EC 1.14.18.1
   2 2-carboxy-2,3-dihydro-5,6-dihydroxyindole + O2 → 2 H2O + 2 L-dopachrome  (cytosol)
   Genes: TYR

71. HMR_9733
   H+ + L-dopachrome → CO2 + 5,6-dihydroxyindole  (cytosol)

72. HMR_9734, EC 1.14.18.1
   O2 + 2 5,6-dihydroxyindole → 2 H2O + 2 indole-5,6-quinone  (cytosol)
   Genes: TYR

73. HMR_8540
   5,6-dihydroxyindole-2-carboxylate + O2 + indole-5,6-quinone → H2O + eumelanin  (cytosol)

74. RE3198
   H+ + L-dopachrome + NADH ⇌ 2-carboxy-2,3-dihydro-5,6-dihydroxyindole + NAD+  (cytosol)
   Evidence: PMID 11744399

75. L-Dopachrome Decarboxylation
   H+ + L-dopachrome → CO2 + dopaminochrome  (cytosol)
   Evidence: PMID 23683503

76. 2, 3-Dihydro-1H-Indole-5, 6-Dione Tautomerization
   2,3-Dihydro-1H-Indole-5,6-Dione ⇌ dopaminochrome  (cytosol)

77. Tyrosinase: 5, 6-Dihydroxyindole Oxygen Oxidoreductase, EC 1.14.18.1
   2 dopaminochrome + O2 → 2 H2O + 2 Indole-5,6-Quinone  (cytosol)
   Genes: TYR
   Evidence: PMID 24548101

78. Leukoaminochrome Autoxidation
   leukoaminochrome + O2 → H2O2 + 2,3-Dihydro-1H-Indole-5,6-Dione  (cytosol)
   Evidence: PMID 22966478

79. Dt-Diaphorase: NADP Quinone Oxireductase
   H+ + NADPH + 2,3-Dihydro-1H-Indole-5,6-Dione → leukoaminochrome + NADP+  (cytosol)
   Genes: NQO1
   Evidence: PMID 22966478

80. Dt-Diaphorase: NAD Quinone Oxireductase
   H+ + NADH + 2,3-Dihydro-1H-Indole-5,6-Dione → leukoaminochrome + NAD+  (cytosol)
   Genes: NQO1
   Evidence: PMID 22966478

81. 2, 3-Dihydro-1H-Indole-5, 6-Dione Glutathione Conjugation, EC 2.5.1.18
   GSH + 2,3-Dihydro-1H-Indole-5,6-Dione ⇌ 4-S-Glutathionyl-5,6-Dihydroxyindoline  (cytosol)
   Genes: GSTM2
   Evidence: PMID 24548101

Genes: HMGCL, DDC, AOC1, MAOB, AOC3, AOC2, MAOA, ALDH3B1, ALDH3A1, ALDH3B2, ALDH1A3, AOX1, TPO, SULT1A1, SULT1A2, SULT1A4, SULT1A3, DUOX1, DUOX2, ADHFE1, ADH6, ADH1A, ADH7, ADH1B, ADH5, ADH4, ADH1C, TYR, TH, TYRP1, STS, UGT1A1, UGT2B10, UGT2B28, UGT2B4, UGT1A6, UGT2B7, UGT2B15, UGT2B17, UGT2B11, UGT1A5, UGT1A9, UGT1A10, UGT1A3, UGT1A7, UGT1A4, GSTK1, MPO, PRDX6, GPT2, GPT, CHPF, CHSY1, CSGALNACT1, CSGALNACT2, CHSY3, AKR1A1, GGT5, NQO1, GSTM2

Subsystem: Tyrosine metabolism